One subsystem of AGORA2 Campylobacter coli 1961, a genome-scale metabolic model of Campylobacter coli 1961, version 2.01: 8 reactions and 8 genes.

1. N-acetylglutamate synthase, EC 2.3.1.1
   Acetyl-CoA + L-glutamate → N-acetyl-L-glutamate(2-) + Coenzyme A + proton  (cytosol)
   Genes: 887298.3.1276_2.peg
   MetaNetX MNXR30582

2. Acetylornithine deacetylase, reversible, EC 3.5.1.14, 3.5.1.16
   N(2)-acetyl-L-ornithine + Water ⇌ Acetate + Ornithine  (cytosol)
   Genes: 887298.3.1278_8.peg
   MetaNetX MNXR30607

3. Glycine Amidinotransferase, Cytosolic, EC 2.1.4.1
   L-arginine + Glycine ⇌ guanidinoacetic acid + Ornithine  (cytosol)
   Genes: FOC43_RS06105 [WP_002778066.1] or CCO67_RS06025
   MetaNetX MNXR100312

4. ornithine carbamoyltransferase, EC 2.1.3.3
   Carbamoyl phosphate + Ornithine ⇌ L-citrulline + proton + hydrogenphosphate  (cytosol)
   Genes: 887298.3.765_21.peg
   MetaNetX MNXR51003

5. Ornithine Decarboxylase, EC 4.1.1.17
   proton + Ornithine → Carbon dioxide + Putrescine  (cytosol)
   Genes: CCO67_RS05865 or WP_002785345.1
   Rhea 22967; KEGG R00670; MetaNetX MNXR102209

6. Spermidine Synthase, EC 2.5.1.16
   S-Adenosylmethioninamine + Putrescine → 5-Methylthioadenosine + proton + Spermidine  (cytosol)
   KEGG R01920; MetaNetX MNXR95860

7. N-acetyl-g-glutamyl-phosphate reductase, EC 1.2.1.38
   2-acetamido-5-oxopentanoate + Nicotinamide adenine dinucleotide phosphate + hydrogenphosphate ⇌ N-acetyl-L-gamma-glutamyl phosphate(3-) + proton + Nicotinamide adenine dinucleotide phosphate - reduced  (cytosol)
   Genes: 887298.3.1277_5.peg
   MetaNetX MNXR571

8. L-Glutamate 5-Semialdehyde Dehydratase (Spontaneous)
   L-Glutamate 5-semialdehyde → 1-Pyrroline-5-carboxylate + Water + proton  (cytosol)
   Rhea 28237; KEGG R03314; MetaNetX MNXR99897

Genes: 887298.3.1276_2.peg, 887298.3.1278_8.peg, 887298.3.1277_5.peg, FOC43_RS06105, CCO67_RS06025, 887298.3.765_21.peg, CCO67_RS05865, WP_002785345.1

Subsystem: Urea cycle